Galactose metabolism in Rikenella microfusus (metagenomic species pangenome msp_0711c)
Subsystem of Gut microbiome atlas model msp_0711c, a genome-scale metabolic model of Rikenella microfusus (metagenomic species pangenome msp_0711c). It holds 13 reactions.
The model file names no subsystems; reactions are grouped by the subsystem or pathway that their identifiers have in BiGG, VMH, KEGG or MetaCyc, so a group may be only a fragment of its pathway.

1. UDPglucose 4-epimerase, EC 5.1.3.2
   UDP-glucose <=> UDP-galactose  (cytosol)

2. UDP-D-galactopyranose furanomutase, EC 5.4.99.9
   UDP-galactose <=> UDP-D-galacto-1,4-furanose  (cytosol)

3. Galactosylglycerol galactohydrolase, EC 3.2.1.22
   H2O + Galactosylglycerol => Glycerol + Galactose  (cytosol)

4. ATP:D-galactose 1-phosphotransferase, EC 2.7.1.6
   ATP + Galactose => ADP + D-Galactose 1-phosphate  (cytosol)

5. 1-alpha-D-Galactosyl-myo-inositol galactohydrolase, EC 3.2.1.22
   H2O + Galactinol => Galactose + L-Inositol  (cytosol)

6. Epimelibiose galactohydrolase, EC 3.2.1.22
   H2O + Epimelibiose => Galactose + D-Mannose  (cytosol)

7. Melibiitol galactohydrolase, EC 3.2.1.22
   H2O + Melibiitol => Galactose + Sorbitol  (cytosol)

8. ATP:D-tagatose-6-phosphate 1-phosphotransferase, EC 2.7.1.11, 2.7.1.144, 2.7.1.145, 2.7.1.56
   ATP + D-Tagatose 6-phosphate => ADP + D-Tagatose 1,6-biphosphate  (cytosol)

9. a-galactosidase (stachyose), EC 3.2.1.22
   H2O + Stachyose => Galactose + Melitose  (cytosol)

10. Raffinose galactohydrolase, EC 3.2.1.22
   H2O + Melitose => Sucrose + Galactose  (cytosol)

11. alpha-D-Glucoside glucohydrolase, EC 3.2.1.20, 3.2.1.26, 3.2.1.48
   H2O + Sucrose => D-Glucose + D-Fructose  (cytosol)

12. rxn03838, EC 3.2.1.22
   H2O + Manninotriose => Galactose + Melibiose  (cytosol)

13. alpha-D-Glucoside glucohydrolase, EC 3.2.1.20, 3.2.1.22
   H2O + Melibiose => D-Glucose + Galactose  (cytosol)